AGORA2 Acinetobacter baumannii AB307 0294: Transport, periplasmatic (part 1 of 2)
Organism: Acinetobacter baumannii AB307 0294
301 reactions.

1. 2-Hydroxyphenylacetate diffusion extracellular to periplasm
   2-Hydroxyphenylacetate [extracellular space] <-> 2-Hydroxyphenylacetate [periplasm]

2. 2-Hydroxyphenylacetate transport in via proton symport reversible, periplasmatic
   2-Hydroxyphenylacetate [periplasm] + H+ [periplasm] <-> 2-Hydroxyphenylacetate [cytosol] + H+ [cytosol]

3. 4-Aminobutanoate diffusion extracellular to periplasm
   4-Aminobutanoate [extracellular space] <-> 4-Aminobutanoate [periplasm]

4. Transport of 4-Aminobutyrate  via Proton Symport, Reversible, periplasmatic
   4-Aminobutanoate [periplasm] + H+ [periplasm] <-> 4-Aminobutanoate [cytosol] + H+ [cytosol]

5. 4-hydroxyphenylacetate diffusion extracellular to periplasm
   4-hydroxyphenylacetate [extracellular space] <-> 4-hydroxyphenylacetate [periplasm]

6. hydroxyphenylacetate transport in via proton symporter, periplasmatic
   4-hydroxyphenylacetate [periplasm] + H+ [periplasm] <-> 4-hydroxyphenylacetate [cytosol] + H+ [cytosol]

7. 7-Aminoclonazepam diffusion extracellular to periplasm
   7-Aminoclonazepam [extracellular space] <-> 7-Aminoclonazepam [periplasm]

8. 7-Aminoclonazepam transport, reversible, hypothetical reaction, periplasmatic
   7-Aminoclonazepam [periplasm] <-> 7-Aminoclonazepam [cytosol]

9. acetoacetate diffusion extracellular to periplasm
   Acetoacetate [extracellular space] <-> Acetoacetate [periplasm]

10. Acetoacetate Transport via Proton Symport, periplasmatic
   Acetoacetate [periplasm] + H+ [periplasm] <-> Acetoacetate [cytosol] + H+ [cytosol]

11. acetaldehyde diffusion extracellular to periplasm
   Acetaldehyde [extracellular space] <-> Acetaldehyde [periplasm]

12. Acetaldehyde Reversible Transport, periplasmatic
   Acetaldehyde [periplasm] <-> Acetaldehyde [cytosol]

13. N-acetyl-D-glucosamine diffusion extracellular to periplasm
   N-acetyl-D-glucosamine [extracellular space] <-> N-acetyl-D-glucosamine [periplasm]

14. N-Acetyl-D-glucosamine transport via PEP:Pyr PTS, periplasmatic
   N-acetyl-D-glucosamine [periplasm] + Phosphoenolpyruvate [cytosol] -> N-acetyl-D-glucosamine 6-phosphate(2-) [cytosol] + Pyruvate [cytosol]

15. acetate diffusion extracellular to periplasm
   Acetate [extracellular space] <-> Acetate [periplasm]

16. acetate transporter, periplasmatic
   Acetate [periplasm] <-> Acetate [cytosol]

17. Adenine diffusion extracellular to periplasm
   Adenine [extracellular space] <-> Adenine [periplasm]

18. 2-Oxoglutarate diffusion extracellular to periplasm
   2-Oxoglutarate [extracellular space] <-> 2-Oxoglutarate [periplasm]

19. 2-oxoglutarate reversible transport via symport, periplasmatic
   2-Oxoglutarate [periplasm] + H+ [periplasm] <-> 2-Oxoglutarate [cytosol] + H+ [cytosol]

20. L-alanyl-L-aspartate diffusion extracellular to periplasm
   L-alanyl-L-aspartate [extracellular space] <-> L-alanyl-L-aspartate [periplasm]

21. L-alanyl-L-aspartate transport via ABC system, periplasmatic
   L-alanyl-L-aspartate [periplasm] + ATP [cytosol] + H2O [cytosol] -> ADP [cytosol] + L-alanyl-L-aspartate [cytosol] + H+ [cytosol] + phosphate [cytosol]

22. L-alanyl-L-glutamine diffusion extracellular to periplasm
   L-alanyl-L-glutamine [extracellular space] <-> L-alanyl-L-glutamine [periplasm]

23. L-alanyl-L-glutamine transport via ABC system, periplasmatic
   L-alanyl-L-glutamine [periplasm] + ATP [cytosol] + H2O [cytosol] -> ADP [cytosol] + L-alanyl-L-glutamine [cytosol] + H+ [cytosol] + phosphate [cytosol]

24. L-alanyl-L-glutamate diffusion extracellular to periplasm
   L-alanyl-L-glutamate [extracellular space] <-> L-alanyl-L-glutamate [periplasm]

25. L-alanyl-L-glutamate transport via ABC system, periplasmatic
   L-alanyl-L-glutamate [periplasm] + ATP [cytosol] + H2O [cytosol] -> ADP [cytosol] + L-alanyl-L-glutamate [cytosol] + H+ [cytosol] + phosphate [cytosol]

26. L-alanylglycine diffusion extracellular to periplasm
   L-alanylglycine [extracellular space] <-> L-alanylglycine [periplasm]

27. L-alanylglycine transport via ABC system, periplasmatic
   L-alanylglycine [periplasm] + ATP [cytosol] + H2O [cytosol] -> ADP [cytosol] + L-alanylglycine [cytosol] + H+ [cytosol] + phosphate [cytosol]

28. L-alanyl-L-histidine diffusion extracellular to periplasm
   L-alanyl-L-histidine [extracellular space] <-> L-alanyl-L-histidine [periplasm]

29. L-alanyl-L-histidine transport via ABC system, periplasmatic
   L-alanyl-L-histidine [periplasm] + ATP [cytosol] + H2O [cytosol] -> ADP [cytosol] + L-alanyl-L-histidine [cytosol] + H+ [cytosol] + phosphate [cytosol]

30. L-alanyl-L-leucine diffusion extracellular to periplasm
   L-alanyl-L-leucine [extracellular space] <-> L-alanyl-L-leucine [periplasm]

31. L-alanyl-L-leucine transport via ABC system, periplasmatic
   L-alanyl-L-leucine [periplasm] + ATP [cytosol] + H2O [cytosol] -> ADP [cytosol] + L-alanyl-L-leucine [cytosol] + H+ [cytosol] + phosphate [cytosol]

32. L-alanyl-L-threonine diffusion extracellular to periplasm
   L-alanyl-L-threonine [extracellular space] <-> L-alanyl-L-threonine [periplasm]

33. L-alanyl-L-threonine transport via ABC system, periplasmatic
   L-alanyl-L-threonine [periplasm] + ATP [cytosol] + H2O [cytosol] -> ADP [cytosol] + L-alanyl-L-threonine [cytosol] + H+ [cytosol] + phosphate [cytosol]

34. D-alanine diffusion extracellular to periplasm
   D-alanine [extracellular space] <-> D-alanine [periplasm]

35. D-Alanine Transport via Proton Symport, periplasmatic
   D-alanine [periplasm] + H+ [periplasm] <-> D-alanine [cytosol] + H+ [cytosol]

36. L-alanine diffusion extracellular to periplasm
   L-alanine [extracellular space] <-> L-alanine [periplasm]

37. Transport of Alanine via Pat4, periplasmatic
   L-alanine [periplasm] <-> L-alanine [cytosol]

38. L-alanine transport in via proton symport, periplasmatic
   L-alanine [periplasm] + H+ [periplasm] -> L-alanine [cytosol] + H+ [cytosol]

39. Alanine-Sodium Symporter, periplasmatic
   L-alanine [periplasm] + Sodium [periplasm] -> L-alanine [cytosol] + Sodium [cytosol]

40. Allantoin diffusion extracellular to periplasm
   Allantoin [extracellular space] <-> Allantoin [periplasm]

41. Allatoin transport in via proton symport, periplasmatic
   Allantoin [periplasm] + H+ [periplasm] <-> Allantoin [cytosol] + H+ [cytosol]

42. 7-Amino Nitrozepam diffusion extracellular to periplasm
   7-Amino Nitrozepam [extracellular space] <-> 7-Amino Nitrozepam [periplasm]

43. 7-Amino Nitrozepam transport, reversible, hypothetical reaction, periplasmatic
   7-Amino Nitrozepam [periplasm] <-> 7-Amino Nitrozepam [cytosol]

44. Arbutin diffusion extracellular to periplasm
   Arbutin [extracellular space] <-> Arbutin [periplasm]

45. arbutin transport via PEP:Pyr PTS, periplasmatic
   Arbutin [periplasm] + Phosphoenolpyruvate [cytosol] -> Arbutin 6-phosphate [cytosol] + Pyruvate [cytosol]

46. L-arginine diffusion extracellular to periplasm
   L-arginine [extracellular space] <-> L-arginine [periplasm]

47. L arginine transport in via proton symport, periplasmatic
   L-arginine [periplasm] + H+ [periplasm] -> L-arginine [cytosol] + H+ [cytosol]

48. Y+Lat2 Utilized Transport, periplasmatic
   L-arginine [periplasm] + Ornithine [cytosol] <-> L-arginine [cytosol] + Ornithine [periplasm]

49. ornithine transport via ABC system, periplasmatic, EC 3.6.3.21
   ATP [cytosol] + H2O [cytosol] + Ornithine [periplasm] -> ADP [cytosol] + H+ [cytosol] + Ornithine [cytosol] + phosphate [cytosol]

50. Ornithine diffusion extracellular to periplasm
   Ornithine [extracellular space] <-> Ornithine [periplasm]

51. L-aspartate diffusion extracellular to periplasm
   L-aspartate [extracellular space] <-> L-aspartate [periplasm]

52. L-aspartate transport via ABC system, periplasmatic, EC 3.6.3.21
   L-aspartate [periplasm] + ATP [cytosol] + H2O [cytosol] -> ADP [cytosol] + L-aspartate [cytosol] + H+ [cytosol] + phosphate [cytosol]

53. L-aspartate reversible transport via proton symport, periplasmatic
   L-aspartate [periplasm] + H+ [periplasm] <-> L-aspartate [cytosol] + H+ [cytosol]

54. Aspartate transport via proton symport (2 H) irreversible, periplasmatic
   L-aspartate [periplasm] + 2 H+ [periplasm] -> L-aspartate [cytosol] + 2 H+ [cytosol]

55. (R)-3-hydroxybutyrate diffusion extracellular to periplasm
   (R)-3-hydroxybutyrate [extracellular space] <-> (R)-3-hydroxybutyrate [periplasm]

56. Transport of (R)-3-hydroxybutanoate [extraorganism-cytosol](passive), periplasmatic
   (R)-3-hydroxybutyrate [periplasm] <-> (R)-3-hydroxybutyrate [cytosol]

57. butanesulfonate diffusion extracellular to periplasm
   butanesulfonate [extracellular space] <-> butanesulfonate [periplasm]

58. butanesulfonate transport via ABC system, periplasmatic
   ATP [cytosol] + butanesulfonate [periplasm] + H2O [cytosol] -> ADP [cytosol] + butanesulfonate [cytosol] + H+ [cytosol] + phosphate [cytosol]

59. butyrate diffusion extracellular to periplasm
   Butyrate [extracellular space] <-> Butyrate [periplasm]

60. Butyrate Transport via Proton Symport, Reversible, periplasmatic
   Butyrate [periplasm] + H+ [periplasm] <-> Butyrate [cytosol] + H+ [cytosol]

61. calcium(2+) diffusion extracellular to periplasm, EC 3.6.3.8
   calcium(2+) [extracellular space] <-> calcium(2+) [periplasm]

62. Calcium transport via proton antiport, irreversible, periplasmatic
   calcium(2+) [periplasm] + H+ [cytosol] -> calcium(2+) [cytosol] + H+ [periplasm]

63. cadmium transport out via ABC system, periplasmatic
   ATP [cytosol] + Cadmium [cytosol] + H2O [cytosol] -> ADP [cytosol] + Cadmium [periplasm] + H+ [cytosol] + phosphate [cytosol]

64. cadmium transport out via antiport, reversible, periplasmatic
   Cadmium [cytosol] + H+ [periplasm] + potassium [periplasm] <-> Cadmium [periplasm] + H+ [cytosol] + potassium [cytosol]

65. Cadmium diffusion extracellular to periplasm
   Cadmium [extracellular space] <-> Cadmium [periplasm]

66. potassium transport via uniport reversible (facilitated diffusion), periplasmatic
   potassium [periplasm] <-> potassium [cytosol]

67. potassium proton antiporter irreversible, periplasmatic
   H+ [periplasm] + potassium [cytosol] -> H+ [cytosol] + potassium [periplasm]

68. potassium diffusion extracellular to periplasm
   potassium [extracellular space] <-> potassium [periplasm]

69. ZN2t4, periplasmatic
   H+ [periplasm] + potassium [periplasm] + Zinc [cytosol] <-> H+ [cytosol] + potassium [cytosol] + Zinc [periplasm]

70. Zinc diffusion extracellular to periplasm
   Zinc [extracellular space] <-> Zinc [periplasm]

71. zinc transport via ABC system, periplasmatic, EC 3.6.3.5
   ATP [cytosol] + H2O [cytosol] + Zinc [periplasm] -> ADP [cytosol] + H+ [cytosol] + phosphate [cytosol] + Zinc [cytosol]

72. L-cysteinylglycine diffusion extracellular to periplasm
   L-cysteinylglycine [extracellular space] <-> L-cysteinylglycine [periplasm]

73. L-cysteinylglycine transport via ABC system, periplasmatic
   ATP [cytosol] + L-cysteinylglycine [periplasm] + H2O [cytosol] -> ADP [cytosol] + L-cysteinylglycine [cytosol] + H+ [cytosol] + phosphate [cytosol]

74. Chloramphenicol diffusion extracellular to periplasm
   Chloramphenicol [extracellular space] <-> Chloramphenicol [periplasm]

75. Chloramphenicol transport, reversible, hypothetical reaction, periplasmatic
   Chloramphenicol [periplasm] <-> Chloramphenicol [cytosol]

76. Choline diffusion extracellular to periplasm
   Choline [extracellular space] <-> Choline [periplasm]

77. choline transport via proton symport, reversible, periplasmatic
   Choline [periplasm] + H+ [periplasm] <-> Choline [cytosol] + H+ [cytosol]

78. Chloride diffusion extracellular to periplasm
   Chloride [extracellular space] <-> Chloride [periplasm]

79. Major Facilitator(MFS) TCDB:2.A.1.14.6, periplasmatic
   Chloride [periplasm] <-> Chloride [cytosol]

80. carbon dioxide diffusion extracellular to periplasm
   CO2 [extracellular space] <-> CO2 [periplasm]

81. CO2 Transporter via Diffusion, periplasmatic
   CO2 [periplasm] <-> CO2 [cytosol]

82. Co2+ diffusion extracellular to periplasm
   Co2+ [extracellular space] <-> Co2+ [periplasm]

83. cobalt transport in/out via permease (no H+), periplasmatic
   Co2+ [cytosol] <-> Co2+ [periplasm]

84. cytosine diffusion extracellular to periplasm
   cytosine [extracellular space] <-> cytosine [periplasm]

85. cytosine transport in via proton symport, periplasmatic
   cytosine [periplasm] + H+ [periplasm] -> cytosine [cytosol] + H+ [cytosol]

86. Cu2+ diffusion extracellular to periplasm
   Cu2+ [extracellular space] <-> Cu2+ [periplasm]

87. Copper transport via ABC system, periplasmatic
   ATP [cytosol] + Cu2+ [periplasm] + H2O [cytosol] -> ADP [cytosol] + Cu2+ [cytosol] + H+ [cytosol] + phosphate [cytosol]

88. Copper export via ATPase, periplasmatic
   ATP [cytosol] + Cu2+ [cytosol] + H2O [cytosol] -> ADP [cytosol] + Cu2+ [periplasm] + H+ [cytosol] + phosphate [cytosol]

89. Cyanate diffusion extracellular to periplasm
   Cyanate [extracellular space] <-> Cyanate [periplasm]

90. Cyanate transport via proton symport, periplasmatic
   Cyanate [periplasm] + H+ [periplasm] -> Cyanate [cytosol] + H+ [cytosol]

91. Clonazepam diffusion extracellular to periplasm
   Clonazepam [extracellular space] <-> Clonazepam [periplasm]

92. Clonazepam transport, reversible, hypothetical reaction, periplasmatic
   Clonazepam [periplasm] <-> Clonazepam [cytosol]

93. ethanesulfonate diffusion extracellular to periplasm
   ethanesulfonate [extracellular space] <-> ethanesulfonate [periplasm]

94. ethanesulfonate transport via ABC system, periplasmatic
   ATP [cytosol] + ethanesulfonate [periplasm] + H2O [cytosol] -> ADP [cytosol] + ethanesulfonate [cytosol] + H+ [cytosol] + phosphate [cytosol]

95. ethanol diffusion extracellular to periplasm
   Ethanol [extracellular space] <-> Ethanol [periplasm]

96. ethanol reversible transport via proton symport, periplasmatic
   Ethanol [periplasm] + H+ [periplasm] <-> Ethanol [cytosol] + H+ [cytosol]

97. Fe2+ diffusion extracellular to periplasm
   Fe2+ [extracellular space] <-> Fe2+ [periplasm]

98. iron (II) transport via ABC system, periplasmatic
   ATP [cytosol] + Fe2+ [periplasm] + H2O [cytosol] -> ADP [cytosol] + Fe2+ [cytosol] + H+ [cytosol] + phosphate [cytosol]

99. Fe3+ diffusion extracellular to periplasm
   Fe3+ [extracellular space] <-> Fe3+ [periplasm]

100. iron (III) transport via ABC system, periplasmatic, EC 3.6.3.30
   ATP [cytosol] + Fe3+ [periplasm] + H2O [cytosol] -> ADP [cytosol] + Fe3+ [cytosol] + H+ [cytosol] + phosphate [cytosol]

101. Ferrichrome diffusion extracellular to periplasm
   Ferrichrome [extracellular space] <-> Ferrichrome [periplasm]

102. Ferrichrome transport via ABC module, periplasmatic, EC 3.6.3.34
   ATP [cytosol] + Ferrichrome [periplasm] + H2O [cytosol] -> ADP [cytosol] + Ferrichrome [cytosol] + H+ [cytosol] + phosphate [cytosol]

103. D-Fructose diffusion extracellular to periplasm
   D-Fructose [extracellular space] <-> D-Fructose [periplasm]

104. D-fructose transport via PEP:Pyr PTS, periplasmatic
   D-Fructose [periplasm] + Phosphoenolpyruvate [cytosol] -> D-Fructose 1-phosphate [cytosol] + Pyruvate [cytosol]

105. Fumarate diffusion extracellular to periplasm
   Fumarate [extracellular space] <-> Fumarate [periplasm]

106. Fumarate transport via proton symport (2 H), periplasmatic
   Fumarate [periplasm] + 2 H+ [periplasm] -> Fumarate [cytosol] + 2 H+ [cytosol]

107. Fumarate transport via diffusion, periplasmatic
   Fumarate [cytosol] <-> Fumarate [periplasm]

108. D-Galactonate diffusion extracellular to periplasm
   D-Galactonate [extracellular space] <-> D-Galactonate [periplasm]

109. D-galactonate transport via proton symport, reversible, periplasmatic
   D-Galactonate [periplasm] + H+ [periplasm] <-> D-Galactonate [cytosol] + H+ [cytosol]

110. D-Galactarate diffusion extracellular to periplasm
   D-Galactarate [extracellular space] <-> D-Galactarate [periplasm]

111. galactarate transport in via proton symport, periplasmatic
   D-Galactarate [periplasm] + H+ [periplasm] <-> D-Galactarate [cytosol] + H+ [cytosol]

112. galactitol diffusion extracellular to periplasm
   galactitol [extracellular space] <-> galactitol [periplasm]

113. Galactitol transport via PEP:Pyr PTS, periplasmatic
   galactitol [periplasm] + Phosphoenolpyruvate [cytosol] -> Galactitol 1-phosphate [cytosol] + Pyruvate [cytosol]

114. D-Glucosamine diffusion extracellular to periplasm
   D-Glucosamine [extracellular space] <-> D-Glucosamine [periplasm]

115. D-glucosamine transport via PEP:Pyr PTS, periplasmatic
   D-Glucosamine [periplasm] + Phosphoenolpyruvate [cytosol] -> D-Glucosamine 6-phosphate [cytosol] + Pyruvate [cytosol]

116. glycolaldehyde diffusion extracellular to periplasm
   glycolaldehyde [extracellular space] <-> glycolaldehyde [periplasm]

117. Glycoaldehydye reversible transport, periplasmatic
   glycolaldehyde [periplasm] <-> glycolaldehyde [cytosol]

118. D-gluconate diffusion extracellular to periplasm
   D-gluconate [extracellular space] <-> D-gluconate [periplasm]

119. D-glucarate(2-) diffusion extracellular to periplasm
   D-glucarate(2-) [extracellular space] <-> D-glucarate(2-) [periplasm]

120. glucarate transport in via proton symport, periplasmatic
   D-glucarate(2-) [periplasm] + H+ [periplasm] <-> D-glucarate(2-) [cytosol] + H+ [cytosol]

121. D-glucose diffusion extracellular to periplasm
   D-glucose [extracellular space] <-> D-glucose [periplasm]

122. D-glucose transport via PEP:Pyr PTS, periplasmatic
   D-glucose [periplasm] + Phosphoenolpyruvate [cytosol] -> D-Glucose 6-phosphate [cytosol] + Pyruvate [cytosol]

123. L-glutamate diffusion extracellular to periplasm
   L-glutamate [extracellular space] <-> L-glutamate [periplasm]

124. L-glutamate transport via ABC system, periplasmatic, EC 3.6.3.21
   ATP [cytosol] + L-glutamate [periplasm] + H2O [cytosol] -> ADP [cytosol] + L-glutamate [cytosol] + H+ [cytosol] + phosphate [cytosol]

125. L-glutamate transport via proton symport, reversible, periplasmatic
   L-glutamate [periplasm] + H+ [periplasm] <-> L-glutamate [cytosol] + H+ [cytosol]

126. Na+/glutamate symport (reversible), periplasmatic
   L-glutamate [periplasm] + Sodium [periplasm] <-> L-glutamate [cytosol] + Sodium [cytosol]

127. Glycyl-L-asparagine diffusion extracellular to periplasm
   Glycyl-L-asparagine [extracellular space] <-> Glycyl-L-asparagine [periplasm]

128. Glycyl-L-asparagine transport via ABC system, periplasmatic
   ATP [cytosol] + Glycyl-L-asparagine [periplasm] + H2O [cytosol] -> ADP [cytosol] + Glycyl-L-asparagine [cytosol] + H+ [cytosol] + phosphate [cytosol]

129. Glycyl-L-aspartate diffusion extracellular to periplasm
   Glycyl-L-aspartate [extracellular space] <-> Glycyl-L-aspartate [periplasm]

130. Glycyl-L-aspartate transport via ABC system, periplasmatic
   ATP [cytosol] + Glycyl-L-aspartate [periplasm] + H2O [cytosol] -> ADP [cytosol] + Glycyl-L-aspartate [cytosol] + H+ [cytosol] + phosphate [cytosol]

131. glycine betaine diffusion extracellular to periplasm
   glycine betaine [extracellular space] <-> glycine betaine [periplasm]

132. Glycine betaine transport via ABC system, periplasmatic
   ATP [cytosol] + glycine betaine [periplasm] + H2O [cytosol] -> ADP [cytosol] + glycine betaine [cytosol] + H+ [cytosol] + phosphate [cytosol]

133. Glycine betaine transport via proton symport, reversible, periplasmatic
   glycine betaine [periplasm] + H+ [periplasm] <-> glycine betaine [cytosol] + H+ [cytosol]

134. Gly-Cys diffusion extracellular to periplasm
   Gly-Cys [extracellular space] <-> Gly-Cys [periplasm]

135. Gly-Cys ABC transporter, periplasmatic
   ATP [cytosol] + Gly-Cys [periplasm] + H2O [cytosol] -> ADP [cytosol] + Gly-Cys [cytosol] + H+ [cytosol] + phosphate [cytosol]

136. Glycyl-L-glutamine diffusion extracellular to periplasm
   Glycyl-L-glutamine [extracellular space] <-> Glycyl-L-glutamine [periplasm]

137. Glycyl-L-glutamine transport via ABC system, periplasmatic
   ATP [cytosol] + Glycyl-L-glutamine [periplasm] + H2O [cytosol] -> ADP [cytosol] + Glycyl-L-glutamine [cytosol] + H+ [cytosol] + phosphate [cytosol]

138. Glycyl-L-glutamate diffusion extracellular to periplasm
   Glycyl-L-glutamate [extracellular space] <-> Glycyl-L-glutamate [periplasm]

139. Glycyl-L-glutamate transport via ABC system, periplasmatic
   ATP [cytosol] + Glycyl-L-glutamate [periplasm] + H2O [cytosol] -> ADP [cytosol] + Glycyl-L-glutamate [cytosol] + H+ [cytosol] + phosphate [cytosol]

140. Glycylleucine diffusion extracellular to periplasm
   Glycylleucine [extracellular space] <-> Glycylleucine [periplasm]

141. Transport of Glycylleucine by the Apical Pept1 Amino Acid Transporters, periplasmatic
   Glycylleucine [periplasm] + H+ [periplasm] -> Glycylleucine [cytosol] + H+ [cytosol]

142. Glycyl-L-methionine diffusion extracellular to periplasm
   Glycyl-L-methionine [extracellular space] <-> Glycyl-L-methionine [periplasm]

143. Glycyl-L-methionine transport via ABC system, periplasmatic
   ATP [cytosol] + Glycyl-L-methionine [periplasm] + H2O [cytosol] -> ADP [cytosol] + Glycyl-L-methionine [cytosol] + H+ [cytosol] + phosphate [cytosol]

144. Glycylphenylalanine diffusion extracellular to periplasm
   Glycylphenylalanine [extracellular space] <-> Glycylphenylalanine [periplasm]

145. Glycyl-L-phenylalanine transport via ABC system, periplasmatic
   ATP [cytosol] + Glycylphenylalanine [periplasm] + H2O [cytosol] -> ADP [cytosol] + Glycylphenylalanine [cytosol] + H+ [cytosol] + phosphate [cytosol]

146. Glycylproline diffusion extracellular to periplasm
   Glycylproline [extracellular space] <-> Glycylproline [periplasm]

147. Glycyl-L-proline transport via ABC system, periplasmatic
   ATP [cytosol] + Glycylproline [periplasm] + H2O [cytosol] -> ADP [cytosol] + Glycylproline [cytosol] + H+ [cytosol] + phosphate [cytosol]

148. Glycyl-L-tyrosine diffusion extracellular to periplasm
   Glycyl-L-tyrosine [extracellular space] <-> Glycyl-L-tyrosine [periplasm]